Lactobacillus plantarum 2165 (Tjmoutinho/Lactobacillus): Drug metabolism - cytochrome P450
Organism: Lactiplantibacillus plantarum 2165
3 reactions and 6 genes.
The model file names no subsystems; reactions are grouped by the subsystem or pathway that their identifiers have in BiGG, VMH, KEGG or MetaCyc, so a group may be only a fragment of its pathway.

reaction | equation | compartment | EC | gene rule | PMID
rxn11838_c: 4-hydroxy-5-phenyltetrahydro-1,3-oxazin-2-one:NAD+ oxidoreductase | NAD + 4-Hydroxy-5-phenyltetrahydro-1,3-oxazin-2-one <=> NADH + H+ + 5-Phenyl-1,3-oxazinane-2,4-dione | cytosol | 1.1.1.1 | 1385855_._3_._peg_._1306 or 1385855_._3_._peg_._1869 or 1385855_._3_._peg_._2301 or 1385855_._3_._peg_._235 or 1385855_._3_._peg_._2536 or 1385855_._3_._peg_._2537 | -
rxn11809_c: alcophosphamide:NAD+ oxidoreductase | NADH + H+ + Aldophosphamide <=> NAD + Alcophosphamide | cytosol | 1.1.1.1 | 1385855_._3_._peg_._1306 or 1385855_._3_._peg_._1869 or 1385855_._3_._peg_._2301 or 1385855_._3_._peg_._235 or 1385855_._3_._peg_._2536 or 1385855_._3_._peg_._2537 | -
rxn11834_c: 2-phenyl-1,3-propanediol monocarbamate:NAD+ oxidoreductase | NAD + 2-Phenyl-1,3-propanediol monocarbamate <=> NADH + H+ + 3-Carbamoyl-2-phenylpropionaldehyde | cytosol | 1.1.1.1 | 1385855_._3_._peg_._1306 or 1385855_._3_._peg_._1869 or 1385855_._3_._peg_._2301 or 1385855_._3_._peg_._235 or 1385855_._3_._peg_._2536 or 1385855_._3_._peg_._2537 | -